A KEGG organism pathway
Organism: Bifidobacterium subtile (Prokaryotes > Bacteria > Actinomycetota > Bifidobacterium) (part 4 of 4)
The steps and any description are KEGG's general ones. This genome's genes are matched to them by orthology.

Further reactions
- UDP-N-acetylmuramoyl-L-alanyl-gamma-D-glutamyl-meso-2,6-diaminopimelate <=> UDP-N-acetylmuramoyl-L-alanyl-D-glutamyl-6-carboxy-L-lysyl-D-alanyl-D-alanine. ATP + UDP-N-acetylmuramoyl-L-alanyl-gamma-D-glutamyl-meso-2,6-diaminopimelate + D-Alanyl-D-alanine <=> ADP + Orthophosphate + UDP-N-acetylmuramoyl-L-alanyl-D-glutamyl-6-carboxy-L-lysyl-D-alanyl-D-alanine (R04617, EC 6.3.2.10). Catalysed by UDP-N-acetylmuramoyl-tripeptide--D-alanyl-D-alanine ligase: BS3272_03335.
- UDP-N-acetylmuramoyl-L-alanyl-D-glutamyl-6-carboxy-L-lysyl-D-alanyl-D-alanine <=> Undecaprenyl-diphospho-N-acetylmuramoyl-L-alanyl-D-glutamyl-meso-2,6-diaminopimeloyl-D-alanyl-D-alanine. UDP-N-acetylmuramoyl-L-alanyl-D-glutamyl-6-carboxy-L-lysyl-D-alanyl-D-alanine + di-trans,poly-cis-Undecaprenyl phosphate <=> UMP + Undecaprenyl-diphospho-N-acetylmuramoyl-L-alanyl-D-glutamyl-meso-2,6-diaminopimeloyl-D-alanyl-D-alanine (R05630, EC 2.7.8.13). Catalysed by phospho-N-acetylmuramoyl-pentapeptide-transferase: BS3272_03340.
- Undecaprenyl-diphospho-N-acetylmuramoyl-L-alanyl-D-glutamyl-meso-2,6-diaminopimeloyl-D-alanyl-D-alanine <=> Undecaprenyl-diphospho-N-acetylmuramoyl-(N-acetylglucosamine)-L-alanyl-D-glutamyl-meso-2,6-diaminopimeloyl-D-alanyl-D-alanine. Undecaprenyl-diphospho-N-acetylmuramoyl-L-alanyl-D-glutamyl-meso-2,6-diaminopimeloyl-D-alanyl-D-alanine + UDP-N-acetyl-alpha-D-glucosamine <=> Undecaprenyl-diphospho-N-acetylmuramoyl-(N-acetylglucosamine)-L-alanyl-D-glutamyl-meso-2,6-diaminopimeloyl-D-alanyl-D-alanine + UDP (R05032, EC 2.4.1.227). Catalysed by UDP-N-acetylglucosamine--N-acetylmuramyl-(pentapeptide) pyrophosphoryl-undecaprenol N-acetylglucosamine transferase: BS3272_03355.
- Sucrose <=> D-Glucose + D-Fructose. Sucrose + H2O <=> D-Fructose + D-Glucose (R00801, EC 3.2.1.10, 3.2.1.20, 3.2.1.26). Catalysed by oligo-1,6-glucosidase: BS3272_04520; alpha-glucosidase: BS3272_10350, BS3272_10500; beta-fructofuranosidase: BS3272_03115.
- Sucrose <=> D-Glucose 1-phosphate. Sucrose + Orthophosphate <=> D-Fructose + D-Glucose 1-phosphate (R00803, EC 2.4.1.7). Catalysed by sucrose phosphorylase: BS3272_09885.
- Sucrose <=> D-Fructose. Sucrose + Amylose <=> D-Fructose + Amylose (R01823, EC 2.4.1.4). Catalysed by amylosucrase: BS3272_09160.
- UDP-glucose <=> alpha,alpha'-Trehalose 6-phosphate. UDP-glucose + alpha-D-Glucose 6-phosphate <=> UDP + alpha,alpha'-Trehalose 6-phosphate (R02737, EC 2.4.1.15). Catalysed by trehalose 6-phosphate synthase/phosphatase: BS3272_10485.
- alpha,alpha'-Trehalose 6-phosphate <=> alpha,alpha-Trehalose. alpha,alpha'-Trehalose 6-phosphate + H2O <=> alpha,alpha-Trehalose + Orthophosphate (R02778, EC 3.1.3.12). Catalysed by trehalose 6-phosphate synthase/phosphatase: BS3272_10485.
- Cellobiose <=> D-Glucose. Cellobiose + H2O <=> 2 D-Glucose (R00306, EC 3.2.1.21). Catalysed by beta-glucosidase: BS3272_04575, BS3272_10880, BS3272_10885; beta-glucosidase: BS3272_10640.
- Cellodextrin <=> Cellobiose. Cellodextrin + (n-2) H2O <=> (n-2) D-Glucose + Cellobiose (R02887, EC 3.2.1.21). Catalysed by beta-glucosidase: BS3272_04575, BS3272_10880, BS3272_10885; beta-glucosidase: BS3272_10640.
- beta-D-Glucoside <=> D-Glucose. beta-D-Glucoside + H2O <=> D-Glucose + ROH (R03527, EC 3.2.1.21). Catalysed by beta-glucosidase: BS3272_04575, BS3272_10880, BS3272_10885; beta-glucosidase: BS3272_10640.
- O-Succinyl-L-homoserine <=> 2-Oxobutanoate. O-Succinyl-L-homoserine + H2O <=> 2-Oxobutanoate + Succinate + Ammonia (R00999, EC 2.5.1.48). Catalysed by cystathionine gamma-synthase: BS3272_02415.
- O-Succinyl-L-homoserine <=> L-Homocysteine. O-Succinyl-L-homoserine + Hydrogen sulfide <=> L-Homocysteine + Succinate (R01288, EC 2.5.1.48). Catalysed by cystathionine gamma-synthase: BS3272_02415.
- (Indol-3-yl)acetamide <=> Indole-3-acetate. (Indol-3-yl)acetamide + H2O <=> Indole-3-acetate + Ammonia (R03096, EC 3.5.1.4). Catalysed by amidase: BS3272_07530, BS3272_08105, BS3272_08570, BS3272_08595, BS3272_10535.
- Nicotinate D-ribonucleotide <=> Nicotinate. Nicotinate D-ribonucleotide + Diphosphate + ADP + Orthophosphate <=> Nicotinate + 5-Phospho-alpha-D-ribose 1-diphosphate + ATP + H2O + H+ (R01724, EC 6.3.4.21). Catalysed by nicotinate phosphoribosyltransferase: BS3272_01490.
- Nicotinate <=> Nicotinamide. Nicotinamide + H2O <=> Nicotinate + Ammonia (R01268, EC 3.5.1.19). Catalysed by nicotinamidase/pyrazinamidase: BS3272_02075.
- Nicotinate D-ribonucleotide <=> Deamino-NAD+. Deamino-NAD+ + H2O <=> AMP + Nicotinate D-ribonucleotide (R03004, EC 3.6.1.22). Catalysed by NAD+ diphosphatase: nudC (BS3272_07800).
- Nicotinate D-ribonucleotide <=> Nicotinate D-ribonucleoside. Nicotinate D-ribonucleotide + H2O <=> Nicotinate D-ribonucleoside + Orthophosphate (R03346, EC 3.1.3.5). Catalysed by 5'-nucleotidase: BS3272_04235.
- NAD+ <=> NADP+. ATP + NAD+ <=> ADP + NADP+ (R00104, EC 2.7.1.23). Catalysed by NAD+ kinase: BS3272_05770.
- NAD+ <=> Nicotinamide. NAD+ + Histone N6-acetyl-L-lysine + H2O <=> Nicotinamide + Histone-L-lysine + O-Acetyl-ADP-ribose + H+ (R10633, EC 2.3.1.286). Catalysed by NAD-dependent protein deacetylase/lipoamidase: BS3272_10475.
- NAD+ <=> Nicotinamide. NAD+ + Protein N6-acetyl-L-lysine + H2O <=> Nicotinamide + Protein lysine + O-Acetyl-ADP-ribose + H+ (R10634, EC 2.3.1.286). Catalysed by NAD-dependent protein deacetylase/lipoamidase: BS3272_10475.
- NAD+ <=> NADP+. NADPH + NAD+ + H+ <=> NADP+ + NADH + H+ (R13176, EC 7.1.1.1). Catalysed by proton-translocating NAD(P)+ transhydrogenase subunit alpha: BS3272_10305; proton-translocating NAD(P)+ transhydrogenase subunit beta: pntB (BS3272_10300).
- dGDP <=> dGTP. dGTP + Pyruvate <=> dGDP + Phosphoenolpyruvate (R01858, EC 2.7.1.40). Catalysed by pyruvate kinase: pyk.
- dGDP <=> dGMP. ATP + dGMP <=> ADP + dGDP (R02090, EC 2.7.4.8). Catalysed by guanylate kinase: gmk.
- L-Alanine <=> D-Alanine (R00401, EC 5.1.1.1). Catalysed by alanine racemase: alr (BS3272_02435).
- 4-Guanidinobutanamide <=> 4-Guanidinobutanoate. 4-Guanidinobutanamide + H2O <=> 4-Guanidinobutanoate + Ammonia (R03180, EC 3.5.1.4). Catalysed by amidase: BS3272_07530, BS3272_08105, BS3272_08570, BS3272_08595, BS3272_10535.
- Indole <=> L-Tryptophan. L-Serine + Indole <=> L-Tryptophan + H2O (R00674, EC 4.2.1.20). Catalysed by tryptophan synthase alpha chain: BS3272_04930; tryptophan synthase beta chain: BS3272_04935.
- Pyridoxamine phosphate <=> Pyridoxamine. ATP + Pyridoxamine <=> ADP + Pyridoxamine phosphate (R02493, EC 2.7.1.35). Catalysed by pyridoxine kinase: BS3272_06950.
- D-Gluconic acid <=> 6-Phospho-D-gluconate. ATP + D-Gluconic acid <=> ADP + 6-Phospho-D-gluconate (R01737, EC 2.7.1.12). Catalysed by gluconokinase: BS3272_07605.
- Thiamine <=> 5-(2-Hydroxyethyl)-4-methylthiazole + 4-Amino-5-hydroxymethyl-2-methylpyrimidine. Thiamine + H2O <=> 4-Amino-5-hydroxymethyl-2-methylpyrimidine + 5-(2-Hydroxyethyl)-4-methylthiazole + H+ (R02133, EC 3.5.99.2). Catalysed by thiaminase (transcriptional activator TenA): BS3272_01145, BS3272_01150.
- 4-Amino-5-aminomethyl-2-methylpyrimidine <=> 4-Amino-5-hydroxymethyl-2-methylpyrimidine. 4-Amino-5-aminomethyl-2-methylpyrimidine + H2O <=> 4-Amino-5-hydroxymethyl-2-methylpyrimidine + Ammonia (R09993, EC 3.5.99.2). Catalysed by thiaminase (transcriptional activator TenA): BS3272_01145, BS3272_01150.
- dTTP <=> dTMP. dTTP + H2O <=> dTMP + Diphosphate (R11323, EC 3.6.1.-). Catalysed by nucleoside triphosphate pyrophosphatase: BS3272_09340.
- Thymidine <=> dTMP. dTMP + H2O <=> Thymidine + Orthophosphate (R01569, EC 3.1.3.5). Catalysed by 5'-nucleotidase: BS3272_04235.
- Biotin <=> Biotinyl-5'-AMP. ATP + Biotin <=> Diphosphate + Biotinyl-5'-AMP (R01074, EC 6.3.4.15). Catalysed by BirA family transcriptional regulator, biotin operon repressor / biotin---[acetyl-CoA-carboxylase] ligase: BS3272_09230.
- Biotinyl-5'-AMP <=> Holo-[carboxylase]. Biotinyl-5'-AMP + Apo-[carboxylase] <=> AMP + Holo-[carboxylase] (R05145, EC 6.3.4.15). Catalysed by BirA family transcriptional regulator, biotin operon repressor / biotin---[acetyl-CoA-carboxylase] ligase: BS3272_09230.
- (S)-Allantoin <=> (R)(-)-Allantoin (R03925, EC 5.1.99.3). Catalysed by allantoin racemase: BS3272_10560.
- Allantoate <=> (S)-Ureidoglycine. Allantoate + H2O <=> (S)-Ureidoglycine + Ammonia + CO2 (R02423, EC 3.5.3.9). Catalysed by allantoate deiminase: BS3272_10550.
- Urea-1-carboxylate <=> CO2. Urea-1-carboxylate + H2O <=> 2 CO2 + 2 Ammonia (R00005, EC 3.5.1.54). Catalysed by allophanate hydrolase: atzF (BS3272_02035).
- Urea <=> HCO3-. Urea + 2 H2O <=> HCO3- + 2 Ammonia (R13420, EC 3.5.1.5). Catalysed by urease subunit alpha: ureC (BS3272_06295); urease subunit gamma/beta: BS3272_06300.
- HCO3- <=> CO2. HCO3- + H+ <=> CO2 + H2O (R10092, EC 4.2.1.1). Catalysed by carbonic anhydrase: BS3272_11170.
- (S)-Ureidoglycine <=> Glycine. (S)-Ureidoglycine + Glyoxylate <=> Glycine + Oxalureate (R10908, EC 2.6.1.112). Catalysed by (S)-ureidoglycine---glyoxylate transaminase: BS3272_10555.
- ADP-glucose <=> alpha-Maltose 1-phosphate. ADP-glucose + D-Glucose 1-phosphate <=> ADP + alpha-Maltose 1-phosphate (R11530, EC 2.4.1.342). Catalysed by alpha-maltose-1-phosphate synthase: glgA (BS3272_06015).
- alpha-Maltose 1-phosphate <=> Amylose. alpha-Maltose 1-phosphate + Amylose(n) <=> Orthophosphate + Amylose(n+2) (R09994, EC 2.4.99.16). Catalysed by starch synthase (maltosyl-transferring): BS3272_09530.
- Starch <=> Dextrin. Starch <=> Dextrin + Maltose (R02112, EC 3.2.1.1, 3.2.1.133). Catalysed by alpha-amylase: BS3272_01590; cyclomaltodextrinase / maltogenic alpha-amylase / neopullulanase: BS3272_00585.
- Cyclomaltodextrin <=> Maltodextrin. Cyclomaltodextrin + H2O <=> Maltodextrin (R03122, EC 3.2.1.54). Catalysed by cyclomaltodextrinase / maltogenic alpha-amylase / neopullulanase: BS3272_00585.
- Maltodextrin <=> Maltose. Maltodextrin + H2O <=> Maltose (R11262, EC 3.2.1.1, 3.2.1.133). Catalysed by alpha-amylase: BS3272_01590; cyclomaltodextrinase / maltogenic alpha-amylase / neopullulanase: BS3272_00585.
- Maltose <=> D-Glucose. Maltose + H2O <=> 2 D-Glucose (R00028, EC 3.2.1.20). Catalysed by alpha-glucosidase: BS3272_10350, BS3272_10500.
- Maltose <=> D-Glucose. Amylose + n D-Glucose <=> n Maltose (R05196, EC 2.4.1.25). Catalysed by 4-alpha-glucanotransferase: malQ.
- Maltose <=> alpha-Maltose 1-phosphate. ATP + Maltose <=> ADP + alpha-Maltose 1-phosphate (R09945, EC 2.7.1.175). Catalysed by maltokinase: BS3272_06355.
- S-Adenosyl-L-homocysteine <=> S-Inosyl-L-homocysteine. S-Adenosyl-L-homocysteine + H2O <=> S-Inosyl-L-homocysteine + Ammonia (R00193, EC 3.5.4.28). Catalysed by 5-methylthioadenosine/S-adenosylhomocysteine deaminase: BS3272_08600.
- Tetrahydrobiopterin <=> 7,8-Dihydrobiopterin. Tetrahydrobiopterin + NADP+ <=> 7,8-Dihydrobiopterin + NADPH + H+ (R11765, EC 1.5.1.3). Catalysed by dihydrofolate reductase: BS3272_08175.
- Naringenin <=> Naringenin 7-O-beta-D-glucoside. Naringenin 7-O-beta-D-glucoside + H2O <=> Naringenin + beta-D-Glucose (R13081, EC 3.2.1.21). Catalysed by beta-glucosidase: BS3272_04575, BS3272_10880, BS3272_10885; beta-glucosidase: BS3272_10640.
- (S)-4-Hydroxymandelonitrile <=> Dhurrin. Dhurrin + H2O <=> (S)-4-Hydroxymandelonitrile + beta-D-Glucose (R10035, EC 3.2.1.21). Catalysed by beta-glucosidase: BS3272_04575, BS3272_10880, BS3272_10885; beta-glucosidase: BS3272_10640.
- N-Acylsphingosine <=> Glucosylceramide. Glucosylceramide + H2O <=> D-Glucose + N-Acylsphingosine (R01498, EC 3.2.1.45). Catalysed by glucosylceramidase: BS3272_09365.
- Reduced FMN <=> FMN. Reduced FMN + NADP+ <=> FMN + NADPH + H+ (R05706, EC 1.5.1.38). Catalysed by FMN reductase: BS3272_02145; FMN reductase (NADPH): BS3272_10420.
- 5-Oxoproline <=> L-Glutamate. ATP + 5-Oxoproline + 2 H2O <=> ADP + Orthophosphate + L-Glutamate (R00251, EC 3.5.2.9). Catalysed by 5-oxoprolinase (ATP-hydrolysing) subunit A: BS3272_02460.
- Propanoate <=> Propanoyl phosphate. ATP + Propanoate <=> ADP + Propanoyl phosphate (R01353, EC 2.7.2.1). Catalysed by acetate kinase: BS3272_06400.
- myo-Inositol 4-phosphate <=> myo-Inositol. myo-Inositol 4-phosphate + H2O <=> myo-Inositol + Orthophosphate (R01186, EC 3.1.3.25). Catalysed by myo-inositol-1(or 4)-monophosphatase: BS3272_04070.
- Glycerone <=> Glycerol. Glycerol + NAD+ <=> Glycerone + NADH + H+ (R01034, EC 1.1.1.6). Catalysed by glycerol dehydrogenase: BS3272_00475.
- 3,4-Dihydroxymandelaldehyde <=> 3,4-Dihydroxyphenylethyleneglycol. 3,4-Dihydroxyphenylethyleneglycol + NAD+ <=> 3,4-Dihydroxymandelaldehyde + NADH + H+ (R04880, EC 1.1.1.1). Catalysed by acetaldehyde dehydrogenase / alcohol dehydrogenase: adhE.
- Creatinine <=> N-Methylhydantoin. Creatinine + H2O <=> N-Methylhydantoin + Ammonia (R02922, EC 3.5.4.21). Catalysed by cytosine/creatinine deaminase: codA, BS3272_08585.
- UDP-L-arabinose <=> UDP-L-arabinofuranose (R09009, EC 5.4.99.9). Catalysed by UDP-galactopyranose mutase: glf.
- Raffinose <=> Sucrose. Raffinose + H2O <=> D-Galactose + Sucrose (R01103, EC 3.2.1.22). Catalysed by alpha-galactosidase: BS3272_10600.
- Raffinose <=> Melibiose. Raffinose + H2O <=> Melibiose + D-Fructose (R02410, EC 3.2.1.26). Catalysed by beta-fructofuranosidase: BS3272_03115.
- Melibiose <=> D-Glucose. Melibiose + H2O <=> D-Galactose + D-Glucose (R01101, EC 3.2.1.22). Catalysed by alpha-galactosidase: BS3272_10600.
- Stachyose <=> D-Gal alpha 1->6D-Gal alpha 1->6D-Glucose. Stachyose + H2O <=> D-Gal alpha 1->6D-Gal alpha 1->6D-Glucose + D-Fructose (R03635, EC 3.2.1.26). Catalysed by beta-fructofuranosidase: BS3272_03115.
- D-Gal alpha 1->6D-Gal alpha 1->6D-Glucose <=> D-Galactose. D-Gal alpha 1->6D-Gal alpha 1->6D-Glucose + H2O <=> D-Galactose + Melibiose (R05549, EC 3.2.1.22). Catalysed by alpha-galactosidase: BS3272_10600.
- Raffinose <=> Stachyose. Stachyose + H2O <=> Raffinose + D-Galactose (R03634, EC 3.2.1.22). Catalysed by alpha-galactosidase: BS3272_10600.
- sn-Glycerol 3-phosphate <=> Glycerol. sn-Glycerol 3-phosphate + H2O <=> Glycerol + Orthophosphate (R00841, EC 3.1.3.21). Catalysed by glycerol-1-phosphatase: BS3272_05795.
- sn-Glycerol 3-phosphate <=> Glycerone phosphate. sn-Glycerol 3-phosphate + NAD+ <=> Glycerone phosphate + NADH + H+ (R00842, EC 1.1.1.94). Catalysed by glycerol-3-phosphate dehydrogenase (NAD(P)+): BS3272_08625.
- sn-Glycerol 3-phosphate <=> Glycerone phosphate. sn-Glycerol 3-phosphate + NADP+ <=> Glycerone phosphate + NADPH + H+ (R00844, EC 1.1.1.94). Catalysed by glycerol-3-phosphate dehydrogenase (NAD(P)+): BS3272_08625.
- 1,2-Diacyl-sn-glycerol <=> Phosphatidate. ATP + 1,2-Diacyl-sn-glycerol <=> ADP + Phosphatidate (R02240, EC 2.7.1.107). Catalysed by diacylglycerol kinase (ATP): BS3272_09000.
- Lactosylceramide <=> Globotriaosylceramide. H2O + Globotriaosylceramide <=> D-Galactose + Lactosylceramide (R05961, EC 3.2.1.22). Catalysed by alpha-galactosidase: BS3272_10600.
- CDP-diacylglycerol <=> Phosphatidylglycerophosphate. CDP-diacylglycerol + sn-Glycerol 3-phosphate <=> CMP + Phosphatidylglycerophosphate (R01801, EC 2.7.8.5). Catalysed by CDP-diacylglycerol---glycerol-3-phosphate 3-phosphatidyltransferase: pgsA (BS3272_03035).
- CDP-diacylglycerol + Phosphatidylglycerol <=> Cardiolipin. Phosphatidylglycerol + CDP-diacylglycerol <=> Cardiolipin + CMP (R02030, EC 2.7.8.41). Catalysed by cardiolipin synthase (CMP-forming): BS3272_04905.
- D-Glucose 6-phosphate <=> D-Fructose 6-phosphate (R00771, EC 5.3.1.9). Catalysed by glucose-6-phosphate isomerase: pgi.
- D-Glucose 6-phosphate <=> 1D-myo-Inositol 3-phosphate (R07324, EC 5.5.1.4). Catalysed by myo-inositol-1-phosphate synthase: BS3272_08920.
- Cys-Gly <=> Glycine + L-Cysteine. Cys-Gly + H2O <=> L-Cysteine + Glycine (R00899, EC 3.4.11.2). Catalysed by aminopeptidase N: pepN (BS3272_07585).
- R-S-Cysteinylglycine <=> S-Substituted L-cysteine. R-S-Cysteinylglycine + H2O <=> S-Substituted L-cysteine + Glycine (R04951, EC 3.4.11.2). Catalysed by aminopeptidase N: pepN.
- Glutathione disulfide <=> Glutathione. Hydrogen peroxide + 2 Glutathione <=> Glutathione disulfide + 2 H2O (R00274, EC 1.11.1.9). Catalysed by glutathione peroxidase: BS3272_07850.
- L-Asparagine <=> L-Aspartate. ATP + L-Aspartate + L-Glutamine + H2O <=> AMP + Diphosphate + L-Asparagine + L-Glutamate (R00578, EC 6.3.5.4). Catalysed by asparagine synthase (glutamine-hydrolysing): asnB (BS3272_02525).
- ITP <=> IMP. ITP + H2O <=> IMP + Diphosphate (R00720, EC 3.6.1.66). Catalysed by XTP/dITP diphosphohydrolase: BS3272_01510.
- Ethanol <=> Acetaldehyde. Ethanol + NADP+ <=> Acetaldehyde + NADPH + H+ (R00746, EC 1.1.1.2). Catalysed by alcohol dehydrogenase (NADP+): BS3272_04535.
- Ethanol <=> Acetaldehyde. Ethanol + NAD+ <=> Acetaldehyde + NADH + H+ (R00754, EC 1.1.1.1). Catalysed by acetaldehyde dehydrogenase / alcohol dehydrogenase: adhE.
- Dolichyl phosphate D-mannose <=> GDP-mannose + Dolichyl phosphate. GDP-mannose + Dolichyl phosphate <=> GDP + Dolichyl phosphate D-mannose (R01009, EC 2.4.1.83). Catalysed by dolichol-phosphate mannosyltransferase: BS3272_07730.
- D-Ribose <=> D-Ribose 5-phosphate. ATP + D-Ribose <=> ADP + D-Ribose 5-phosphate (R01051, EC 2.7.1.15). Catalysed by ribokinase: BS3272_02960, BS3272_10145.
- ADP-ribose <=> D-Ribose 5-phosphate. ADP-ribose + H2O <=> AMP + D-Ribose 5-phosphate (R01054, EC 3.6.1.13, 3.6.1.-). Catalysed by ADP-ribose diphosphatase: BS3272_06485.
- Butanal <=> Butanoyl-CoA. Butanal + CoA + NAD+ <=> Butanoyl-CoA + NADH + H+ (R01172, EC 1.2.1.10). Catalysed by acetaldehyde dehydrogenase / alcohol dehydrogenase: adhE.
- O-Acetyl-L-homoserine <=> L-Homocysteine. O-Acetyl-L-homoserine + Hydrogen sulfide <=> L-Homocysteine + Acetate (R01287, EC 2.5.1.49). Catalysed by O-acetylhomoserine (thiol)-lyase: BS3272_06945, BS3272_07190, BS3272_07245.
- 5-Methylcytosine <=> Thymine. 5-Methylcytosine + H2O <=> Thymine + Ammonia (R01411, EC 3.5.4.1). Catalysed by cytosine/creatinine deaminase: codA, BS3272_08585.
- Deoxycytidine <=> dCMP. dCMP + H2O <=> Deoxycytidine + Orthophosphate (R01664, EC 3.1.3.5). Catalysed by 5'-nucleotidase: BS3272_04235.
- O-Acetyl-L-homoserine <=> L-Homoserine. Acetyl-CoA + L-Homoserine <=> CoA + O-Acetyl-L-homoserine (R01776, EC 2.3.1.31). Catalysed by homoserine O-succinyltransferase/O-acetyltransferase: BS3272_09480.
- O-Acetyl-L-homoserine <=> L-Homocysteine. O-Acetyl-L-homoserine + Thiosulfate + Thioredoxin + H+ <=> L-Homocysteine + Sulfite + Thioredoxin disulfide + Acetate (R02026). Catalysed by cystathionine gamma-synthase: BS3272_02415; O-acetylhomoserine (thiol)-lyase: BS3272_06945, BS3272_07190, BS3272_07245.
- (S)-Lactaldehyde <=> Methylglyoxal. (S)-Lactaldehyde + NAD+ <=> Methylglyoxal + NADH + H+ (R10715, EC 1.1.1.6). Catalysed by glycerol dehydrogenase: BS3272_00475.
- Nicotinamide-beta-riboside <=> Nicotinamide D-ribonucleotide. Nicotinamide D-ribonucleotide + H2O <=> Nicotinamide-beta-riboside + Orthophosphate (R02323, EC 3.1.3.5). Catalysed by 5'-nucleotidase: BS3272_04235.
- Nicotinamide D-ribonucleotide <=> NAD+. NAD+ + H2O <=> AMP + Nicotinamide D-ribonucleotide (R00103, EC 3.6.1.22). Catalysed by NAD+ diphosphatase: nudC.
- Nicotinamide D-ribonucleotide <=> NAD+. ATP + Nicotinamide D-ribonucleotide <=> Diphosphate + NAD+ (R00137, EC 2.7.7.18). Catalysed by nicotinate-nucleotide adenylyltransferase: BS3272_05720.
- Nicotinamide D-ribonucleotide <=> Nicotinate D-ribonucleotide. Nicotinamide D-ribonucleotide + H2O <=> Nicotinate D-ribonucleotide + Ammonia (R02322, EC 3.5.1.42). Catalysed by nicotinamide-nucleotide amidase: BS3272_03040.
- Deoxyuridine <=> dUMP. dUMP + H2O <=> Deoxyuridine + Orthophosphate (R02102, EC 3.1.3.5). Catalysed by 5'-nucleotidase: BS3272_04235.
- (R)-S-Lactoylglutathione <=> Methylglyoxal. (R)-S-Lactoylglutathione <=> Glutathione + Methylglyoxal (R02530, EC 4.4.1.5). Catalysed by lactoylglutathione lyase: BS3272_01005, BS3272_08270.
- beta-D-Fructose 6-phosphate <=> alpha-D-Glucose 6-phosphate. alpha-D-Glucose 6-phosphate <=> beta-D-Fructose 6-phosphate (R02740, EC 5.3.1.9). Catalysed by glucose-6-phosphate isomerase: pgi.
- 2-Deoxy-D-ribose 5-phosphate <=> Deoxyribose. 2-Deoxy-D-ribose 5-phosphate + ADP <=> Deoxyribose + ATP (R02750, EC 2.7.1.15). Catalysed by ribokinase: BS3272_02960, BS3272_10145.
- UDP-N-acetylmuramoyl-L-alanine <=> UDP-N-acetylmuramoyl-L-alanyl-D-glutamate. ATP + UDP-N-acetylmuramoyl-L-alanine + D-Glutamate <=> ADP + Orthophosphate + UDP-N-acetylmuramoyl-L-alanyl-D-glutamate (R02783, EC 6.3.2.9). Catalysed by UDP-N-acetylmuramoylalanine--D-glutamate ligase: murD (BS3272_03345).
- UDP-N-acetylmuramoyl-L-alanyl-gamma-D-glutamyl-L-lysine <=> UDPMurNAc(oyl-L-Ala-D-gamma-Glu-L-Lys-D-Ala-D-Ala). ATP + UDP-N-acetylmuramoyl-L-alanyl-gamma-D-glutamyl-L-lysine + D-Alanyl-D-alanine <=> ADP + Orthophosphate + UDPMurNAc(oyl-L-Ala-D-gamma-Glu-L-Lys-D-Ala-D-Ala) (R04573, EC 6.3.2.10). Catalysed by UDP-N-acetylmuramoyl-tripeptide--D-alanyl-D-alanine ligase: BS3272_03335.
- UDPMurNAc(oyl-L-Ala-D-gamma-Glu-L-Lys-D-Ala-D-Ala) <=> MurAc(oyl-L-Ala-D-gamma-Glu-L-Lys-D-Ala-D-Ala)-diphospho-undecaprenol. UDPMurNAc(oyl-L-Ala-D-gamma-Glu-L-Lys-D-Ala-D-Ala) + di-trans,poly-cis-Undecaprenyl phosphate <=> UMP + MurAc(oyl-L-Ala-D-gamma-Glu-L-Lys-D-Ala-D-Ala)-diphospho-undecaprenol (R05629, EC 2.7.8.13). Catalysed by phospho-N-acetylmuramoyl-pentapeptide-transferase: BS3272_03340.
- MurAc(oyl-L-Ala-D-gamma-Glu-L-Lys-D-Ala-D-Ala)-diphospho-undecaprenol <=> Undecaprenyl-diphospho-N-acetylmuramoyl-(N-acetylglucosamine)-L-alanyl-gamma-D-glutamyl-L-lysyl-D-alanyl-D-alanine. MurAc(oyl-L-Ala-D-gamma-Glu-L-Lys-D-Ala-D-Ala)-diphospho-undecaprenol + UDP-N-acetyl-alpha-D-glucosamine <=> Undecaprenyl-diphospho-N-acetylmuramoyl-(N-acetylglucosamine)-L-alanyl-gamma-D-glutamyl-L-lysyl-D-alanyl-D-alanine + UDP (R05662, EC 2.4.1.227). Catalysed by UDP-N-acetylglucosamine--N-acetylmuramyl-(pentapeptide) pyrophosphoryl-undecaprenol N-acetylglucosamine transferase: BS3272_03355.
- Undecaprenyl-diphospho-N-acetylmuramoyl-(N-acetylglucosamine)-L-alanyl-gamma-D-glutamyl-L-lysyl-D-alanyl-D-alanine <=> Undecaprenyl-diphospho-N-acetylmuramoyl-(N-acetylglucosamine)-L-alanyl-D-isoglutaminyl-L-lysyl-D-alanyl-D-alanine. ATP + Undecaprenyl-diphospho-N-acetylmuramoyl-(N-acetylglucosamine)-L-alanyl-gamma-D-glutamyl-L-lysyl-D-alanyl-D-alanine + Ammonia <=> ADP + Orthophosphate + Undecaprenyl-diphospho-N-acetylmuramoyl-(N-acetylglucosamine)-L-alanyl-D-isoglutaminyl-L-lysyl-D-alanyl-D-alanine (R05030, EC 6.3.5.13). Catalysed by lipid II isoglutaminyl synthase (glutamine-hydrolysing): BS3272_09085; lipid II isoglutaminyl synthase (glutamine-hydrolysing): BS3272_09090.
- XTP <=> Xanthosine 5'-phosphate. XTP + H2O <=> Xanthosine 5'-phosphate + Diphosphate (R02720, EC 3.6.1.66). Catalysed by XTP/dITP diphosphohydrolase: BS3272_01510.
- Pantetheine <=> Pantetheine 4'-phosphate. ATP + Pantetheine <=> ADP + Pantetheine 4'-phosphate (R02971, EC 2.7.1.33). Catalysed by type III pantothenate kinase: BS3272_02345.
- 3-Mercaptolactate <=> Mercaptopyruvate. 3-Mercaptolactate + NAD+ <=> Mercaptopyruvate + NADH + H+ (R03104, EC 1.1.1.27). Catalysed by L-lactate dehydrogenase: BS3272_03275, BS3272_10665.
- UDP-N-acetylmuramoyl-L-alanine <=> UDP-N-acetylmuramate. ATP + UDP-N-acetylmuramate + L-Alanine <=> ADP + Orthophosphate + UDP-N-acetylmuramoyl-L-alanine (R03193, EC 6.3.2.8). Catalysed by UDP-N-acetylmuramate--alanine ligase: murC (BS3272_03360).
- O-Acetyl-L-homoserine <=> L-Cystathionine. O-Acetyl-L-homoserine + L-Cysteine <=> L-Cystathionine + Acetate (R03217, EC 2.5.1.48). Catalysed by cystathionine gamma-synthase: BS3272_02415.
- 2-Carboxy-2,5-dihydro-5-oxofuran-2-acetate <=> 2-Oxo-2,3-dihydrofuran-5-acetate. 2-Carboxy-2,5-dihydro-5-oxofuran-2-acetate <=> 2-Oxo-2,3-dihydrofuran-5-acetate + CO2 (R03470, EC 4.1.1.44). Catalysed by 4-carboxymuconolactone decarboxylase: BS3272_10850.
- Carbamate <=> Carbamoyl phosphate. ATP + Carbamate <=> ADP + Carbamoyl phosphate (R01395, EC 6.3.5.5). Catalysed by carbamoyl-phosphate synthase large subunit: carB; carbamoyl-phosphate synthase small subunit: carA.
- D-Allulose 6-phosphate <=> D-Fructose 6-phosphate (R09031, EC 5.1.3.-). Catalysed by D-allulose-6-phosphate 3-epimerase: BS3272_04710.
- L-Selenocysteine <=> L-Alanine + Hydrogen selenide. L-Selenocysteine + Reduced acceptor <=> Hydrogen selenide + L-Alanine + Acceptor (R03599, EC 4.4.1.16). Catalysed by cysteine desulfurase / selenocysteine lyase: sufS (BS3272_06145).
- Phylloquinone <=> Phylloquinol. Phylloquinone + NADH + H+ <=> Phylloquinol + NAD+ (R03816, EC 1.6.5.2). Catalysed by NAD(P)H dehydrogenase (quinone): BS3272_02115.
- Glutaminyl-tRNA <=> L-Glutamyl-tRNA(Gln). Glutaminyl-tRNA + L-Glutamate + Orthophosphate + ADP <=> L-Glutamyl-tRNA(Gln) + L-Glutamine + ATP + H2O (R03905, EC 6.3.5.7). Catalysed by aspartyl-tRNA(Asn)/glutamyl-tRNA(Gln) amidotransferase subunit A: gatA (BS3272_09600); aspartyl-tRNA(Asn)/glutamyl-tRNA(Gln) amidotransferase subunit B: gatB (BS3272_09595); aspartyl-tRNA(Asn)/glutamyl-tRNA(Gln) amidotransferase subunit C: gatC (BS3272_09605).
- alpha-D-Galactosyl-(1->4)-beta-D-galactosyl-(1->4)-beta-D-glucosyl-(1<->1)-ceramide <=> Lactosylceramide. alpha-D-Galactosyl-(1->4)-beta-D-galactosyl-(1->4)-beta-D-glucosyl-(1<->1)-ceramide + H2O <=> D-Galactose + Lactosylceramide (R03618, EC 3.2.1.22). Catalysed by alpha-galactosidase: BS3272_10600.
- L-Selenocysteine <=> L-Selenocystathionine. O-Phosphorylhomoserine + L-Selenocysteine <=> L-Selenocystathionine + Orthophosphate (R04944, EC 2.5.1.48). Catalysed by cystathionine gamma-synthase: BS3272_02415.
- L-Selenocystathionine <=> Selenohomocysteine. L-Selenocystathionine + H2O <=> Selenohomocysteine + Ammonia + Pyruvate (R04941, EC 4.4.1.13). Catalysed by cysteine-S-conjugate beta-lyase: BS3272_07305; cysteine-S-conjugate beta-lyase: BS3272_04530, BS3272_11310.
- Selenohomocysteine <=> L-Selenomethionine. Selenohomocysteine + 5-Methyltetrahydropteroyltri-L-glutamate <=> L-Selenomethionine + Tetrahydropteroyltri-L-glutamate (R09365, EC 2.1.1.14). Catalysed by 5-methyltetrahydropteroyltriglutamate--homocysteine methyltransferase: metE.
- L-Selenomethionine <=> Selenomethionyl-tRNA(Met). ATP + L-Selenomethionine + tRNA(Met) <=> AMP + Diphosphate + Selenomethionyl-tRNA(Met) (R04773, EC 6.1.1.10). Catalysed by methionyl-tRNA synthetase: BS3272_11395.
- L-Selenocysteine <=> L-Selenocystathionine. O-Succinyl-L-homoserine + L-Selenocysteine <=> L-Selenocystathionine + Succinate (R04946, EC 2.5.1.48). Catalysed by cystathionine gamma-synthase: BS3272_02415.
- trans-3-Chloroallyl aldehyde <=> trans-3-Chloro-2-propene-1-ol. trans-3-Chloro-2-propene-1-ol + NAD+ <=> trans-3-Chloroallyl aldehyde + NADH + H+ (R05233, EC 1.1.1.1). Catalysed by acetaldehyde dehydrogenase / alcohol dehydrogenase: adhE.
- cis-3-Chloroallyl aldehyde <=> cis-3-Chloro-2-propene-1-ol. cis-3-Chloro-2-propene-1-ol + NAD+ <=> cis-3-Chloroallyl aldehyde + NADH + H+ (R05234, EC 1.1.1.1). Catalysed by acetaldehyde dehydrogenase / alcohol dehydrogenase: adhE.
- Chloroacetic acid <=> Glycolate. Chloroacetic acid + H2O <=> Glycolate + Hydrochloric acid (R05287, EC 3.8.1.2). Catalysed by 2-haloacid dehalogenase: BS3272_05660.
- Biuret <=> Urea-1-carboxylate. Biuret + H2O <=> Urea-1-carboxylate + Ammonia (R05563, EC 3.5.1.84). Catalysed by biuret amidohydrolase: BS3272_02065, BS3272_02070.
- L-Allothreonine <=> Glycine. L-Allothreonine <=> Glycine + Acetaldehyde (R06171, EC 4.1.2.48). Catalysed by threonine aldolase: BS3272_03910.
- (R)-Lipoate <=> Lipoyl-AMP. ATP + (R)-Lipoate <=> Diphosphate + Lipoyl-AMP (R07770, EC 6.3.1.20). Catalysed by lipoate---protein ligase: BS3272_07755.
- Linamarin <=> Acetone cyanohydrin. Linamarin + H2O <=> Acetone cyanohydrin + beta-D-Glucose (R10040, EC 3.2.1.21). Catalysed by beta-glucosidase: BS3272_04575, BS3272_10880, BS3272_10885; beta-glucosidase: BS3272_10640.
- Propane-1,2-diol <=> Hydroxyacetone. Propane-1,2-diol + NAD+ <=> Hydroxyacetone + NADH + H+ (R10717, EC 1.1.1.6). Catalysed by glycerol dehydrogenase: BS3272_00475.
- (S)-2-Aminobutanoate <=> 2-Oxobutanoate. (S)-2-Aminobutanoate + 2-Oxoglutarate <=> 2-Oxobutanoate + L-Glutamate (R10991, EC 2.6.1.42). Catalysed by branched-chain amino acid aminotransferase: BS3272_06070.
- (S)-2-Aminobutanoate <=> gamma-L-Glutamyl-L-2-aminobutyrate. ATP + L-Glutamate + (S)-2-Aminobutanoate <=> ADP + Orthophosphate + gamma-L-Glutamyl-L-2-aminobutyrate (R10993, EC 6.3.2.2). Catalysed by glutamate---cysteine ligase: BS3272_02935.
- (R)-Lipoate <=> Enzyme N6-(lipoyl)lysine. ATP + (R)-Lipoate + [Lipoyl-carrier protein]-L-lysine <=> Protein N6-(lipoyl)lysine + AMP + Diphosphate (R11143, EC 6.3.1.20). Catalysed by lipoate---protein ligase: BS3272_07755.
- Isomaltose <=> D-Glucose. Isomaltose + H2O <=> alpha-D-Glucose + D-Glucose (R01718, EC 3.2.1.10). Catalysed by oligo-1,6-glucosidase: BS3272_04520.
- (R)-Lipoate <=> Lipoylprotein. ATP + (R)-Lipoate + Glycine cleavage system H <=> Lipoylprotein + AMP + Diphosphate (R12433, EC 6.3.1.20). Catalysed by lipoate---protein ligase: BS3272_07755.
- Dihydrolipoate <=> Dihydrolipoyl-AMP. ATP + Dihydrolipoate <=> Dihydrolipoyl-AMP + Diphosphate (R12434). Catalysed by lipoate---protein ligase: BS3272_07755.
- Daidzin <=> Daidzein. Daidzin + H2O <=> Daidzein + beta-D-Glucose (R13051, EC 3.2.1.21). Catalysed by beta-glucosidase: BS3272_04575, BS3272_10880, BS3272_10885; beta-glucosidase: BS3272_10640.

Other genes on the map
- atpB (BS3272_09475): F0F1 ATP synthase subunit [K02108]
- atpE (BS3272_09470): ATP synthase F0 subunit [K02110]
- BS3272_09455: F0F1 ATP synthase subunit alpha [K02111; EC 7.1.2.2, 7.2.2.1]
- atpD (BS3272_09445): F0F1 ATP synthase subunit beta [K02112; EC 7.1.2.2, 7.2.2.1]
- BS3272_09460: F0F1 ATP synthase subunit delta [K02113]
- BS3272_09440: F0F1 ATP synthase subunit epsilon [K02114]
- BS3272_09450: F0F1 ATP synthase subunit gamma [K02115]
- BS3272_03325: penicillin-binding protein 2 [K03587; EC 3.4.16.4]
- BS3272_01530: NAD(P)/FAD-dependent oxidoreductase [K03885; EC 1.6.5.9]
- BS3272_09915: serine hydrolase [K05364]
- dacB (BS3272_07890): D-alanyl-D-alanine carboxypeptidase/D-alanyl-D-alanine-endopeptidase [K07259; EC 3.4.16.4, 3.4.21.-]
- BS3272_08930: aminotransferase class I/II-fold pyridoxal phosphate-dependent enzyme [K08969; EC 2.6.1.117]
- BS3272_03210: glycosyltransferase family 39 protein [K14340; EC 2.4.1.-]

Name of this pathway: Metabolic pathways - Bifidobacterium subtile
KEGG pathway bsue01100

Modules complete in this genome
- Lysine biosynthesis, DAP dehydrogenase pathway, aspartate => lysine (M00526)
- Valine/isoleucine biosynthesis, pyruvate => valine / 2-oxobutanoate => isoleucine (M00019)
- Serine biosynthesis, glycerate-3P => serine (M00020)
- C10-C20 isoprenoid biosynthesis, bacteria (M00364)
- C10-C20 isoprenoid biosynthesis, archaea (M00365)
- Ornithine biosynthesis, glutamate => ornithine (M00028)
- De novo purine biosynthesis, PRPP + glutamine => IMP (M00048)
- De novo pyrimidine biosynthesis, glutamine (+ PRPP) => UMP (M00051)
- beta-Oxidation, acyl-CoA synthesis (M00086)
- C1-unit interconversion, prokaryotes (M00140)
- Citrate cycle, first carbon oxidation, oxaloacetate => 2-oxoglutarate (M00010)
- Glycolysis, core module involving three-carbon compounds (M00002)
- Pentose phosphate pathway (Pentose phosphate cycle) (M00004)
- PRPP biosynthesis, ribose-5P => PRPP (M00005)
- Pentose phosphate pathway, oxidative phase, glucose-6P => ribulose-5P (M00006)
- Pentose phosphate pathway, non-oxidative phase, fructose-6P => ribose-5P (M00007)
- Proline biosynthesis, glutamate => proline (M00015)
- Lysine biosynthesis, succinyl-DAP pathway, aspartate => lysine (M00016)
- Methionine biosynthesis, aspartate => homoserine => methionine (M00017)
- Threonine biosynthesis, aspartate => homoserine => threonine (M00018)
- Coenzyme A biosynthesis, pantothenate => CoA (M00120)
- UDP-Glc biosynthesis, Glc => UDP-Glc (M00549)
- Galactose degradation, Leloir pathway, galactose => alpha-D-glucose-1P (M00632)
- UDP-Gal biosynthesis, Gal => UDP-Gal (M00554)
- Isoleucine biosynthesis, threonine => 2-oxobutanoate => isoleucine (M00570)
- F-type ATPase, prokaryotes and chloroplasts (M00157)
- Phosphate acetyltransferase-acetate kinase pathway, acetyl-CoA => acetate (M00579)
- Leucine biosynthesis, 2-oxoisovalerate => 2-oxoisocaproate (M00432)
- Fatty acid biosynthesis, elongation (M00083)
- Arginine biosynthesis, ornithine => arginine (M00844)
- Glycogen degradation, glycogen => glucose-6P (M00855)
- dTDP-L-Rha biosynthesis, Glc-1P => dTDP-L-Rha (M00793)
- UDP-GlcNAc biosynthesis, prokaryotes, Fru-6P => UDP-GlcNAc (M00909)
- Pyridoxal phosphate biosynthesis, R5P + glyceraldehyde-3P + glutamine => pyridoxal-P (M00916)
- Thiamine salvage pathway, HMP/HET => TMP (M00899)
- UDP-MurNAc biosynthesis, Fru-6P => UDP-MurNAc (M00995)
- UDP-Galf biosynthesis, UDP-Glc => UDP-Galf (M01004)
